Generated from BioCyc Pathway/Genome Database (SystemsBioinformatics/pub-data): PWY-6153, PWY-6151, PWY-I9
Organism: Lactiplantibacillus plantarum WCFS1
3 reactions and 1 gene.

reaction | equation | compartment | EC | gene rule | PMID
RXN-7605 | a demethylated methyl donor + S-adenosyl-L-methionine -> a methylated methyl donor + S-adenosyl-L-homocysteine + H+ | CCO-CYTOSOL | 2.1.1.- | - | -
ADENOSYLHOMOCYSTEINE-NUCLEOSIDASE-RXN: S-Adenosyl-L-homocysteine homocysteinylribohydrolase | S-adenosyl-L-homocysteine + H2O -> S-ribosyl-L-homocysteine + adenine | CCO-CYTOSOL | 3.2.2.9 | - | -
RIBOSYLHOMOCYSTEINASE-RXN: S-(5-deoxy-D-ribos-5-yl)-L-homocysteine homocysteine-lyase | S-ribosyl-L-homocysteine -> L-homocysteine + autoinducer 2 | CCO-CYTOSOL | 4.4.1.21 | lp_0774 | -